Lactobacillus salivarius strain KLW004 (Tjmoutinho/Lactobacillus), a genome-scale metabolic model of Ligilactobacillus salivarius: subsystems with one or two reactions
The model file names no subsystems; reactions are grouped by the subsystem or pathway that their identifiers have in BiGG, VMH, KEGG or MetaCyc, so a group may be only a fragment of its pathway.

Sphingolipid metabolism
1. beta-D-Galactosyl-1,4-beta-D-glucosylceramide galactohydrolase (rxn11567_c), EC 3.2.1.23
   H2O + LacCer ⇌ Galactose + Glucocerebroside  (cytosol)
   Genes: 1624__SBML_DOT]SBML_DOT__peg_._1735
2. beta-D-Galactosyl-1,4-beta-D-glucosylceramide galactohydrolase (rxn02409_c), EC 3.2.1.23
   H2O + LacCer ⇌ beta D-Galactose + Glucocerebroside  (cytosol)
   Genes: 1624__SBML_DOT]SBML_DOT__peg_._1735

Benzoate degradation
1. (S)-3-Hydroxybutanoyl-CoA:NADP+ oxidoreductase (rxn01452_c), EC 1.1.1.157
   NADP + (S)-3-Hydroxybutyryl-CoA ⇌ NADPH + H+ + Acetoacetyl-CoA  (cytosol)
   Genes: 1624__SBML_DOT]SBML_DOT__peg_._1305 or 1624__SBML_DOT]SBML_DOT__peg_._1305
2. 4-Carboxymuconolactone carboxy-lyase (rxn02483_c), EC 4.1.1.44
   H+ + 4-Carboxymuconolactone → CO2 + 3-oxoadipate-enol-lactone  (cytosol)
   Genes: 1624__SBML_DOT]SBML_DOT__peg_._1313

Limonene and pinene degradation
1. trans-2-Methyl-5-isopropylhexa-2,5-dienal dehydrogenase (rxn04271_c), EC 1.2.1.-
   H2O + NAD + trans-2-Methyl-5-isopropylhexa-2,5-dienal ⇌ NADH + 2 H+ + trans-2-Methyl-5-isopropylhexa-2,5-dienoic acid  (cytosol)
   Genes: 1624__SBML_DOT]SBML_DOT__peg_._1212
2. cis-2-Methyl-5-isopropylhexa-2,5-dienal dehydrogenase (rxn04270_c), EC 1.2.1.-
   H2O + NAD + cis-2-Methyl-5-isopropylhexa-2,5-dienal ⇌ NADH + 2 H+ + cis-2-Methyl-5-isopropylhexa-2,5-dienoic acid  (cytosol)
   Genes: 1624__SBML_DOT]SBML_DOT__peg_._1212

S-adenosyl-L-methionine cycle I
1. S-ribosylhomocysteine lyase (rxn05958_c), EC 4.4.1.21
   S-Ribosylhomocysteine → Homocysteine + 4-5-dihydroxy-2-3-pentanedione  (cytosol)
   Genes: 1624__SBML_DOT]SBML_DOT__peg_._2151

glycerol-3-phosphate to cytochrome bo oxidase electron transfer
1. sn-glycerol 3-phosphate:ubiquinone-8 oxidoreductase (rxn08556_c), EC 1.1.5.3, 1.1.99.5
   Glycerol-3-phosphate + Ubiquinone-8 → Glycerone-phosphate + Ubiquinol-8  (cytosol)
   Genes: 1624__SBML_DOT]SBML_DOT__peg_._641
2. anaerobic glycerol-3-phosphate dehydrogenase (rxn08558_c), EC 1.1.5.3, 1.1.99.5
   Glycerol-3-phosphate + 2-Demethylmenaquinone 8 → Glycerone-phosphate + 2-Demethylmenaquinol 8  (cytosol)
   Genes: 1624__SBML_DOT]SBML_DOT__peg_._641

(aminomethyl)phosphonate degradation
1. diphosphate phosphohydrolase (rxn00001_c), EC 3.6.1.1
   H2O + PPi → 2 Phosphate + H+  (cytosol)
   Genes: 1624__SBML_DOT]SBML_DOT__peg_._2011

beta-Alanine metabolism
1. N-Acetyl-beta-alanine amidohydrolase (rxn00658_c), EC 3.5.1.21
   H2O + N-Acetyl-beta-alanine ⇌ Acetate + beta-Alanine  (cytosol)
   Genes: 1624__SBML_DOT]SBML_DOT__peg_._1481
2. beta-alanyl-CoA ammonia-lyase (acryloyl-CoA-forming) (rxn02182_c), EC 4.3.1.6
   beta-Alanyl-CoA ⇌ NH3 + Acrylyl-CoA  (cytosol)
   Genes: 1624__SBML_DOT]SBML_DOT__peg_._1218 or 1624__SBML_DOT]SBML_DOT__peg_._2050

Phosphonate and phosphinate metabolism
1. CTP:ethanolamine-phosphate cytidylyltransferase (rxn02961_c), EC 2.7.7.14
   CTP + Ciliatine ⇌ PPi + H+ + CMPciliatine  (cytosol)
   Genes: 1624__SBML_DOT]SBML_DOT__peg_._773

Ascorbate and aldarate metabolism
1. galactarate hydro-lyase (5-dehydro-4-deoxy-D-glucarate-forming) (rxn03887_c), EC 4.2.1.42
   D-Mucic acid → H2O + 5-Dehydro-4-deoxy-D-glucarate  (cytosol)
   Genes: 1624__SBML_DOT]SBML_DOT__peg_._42 or 1624__SBML_DOT]SBML_DOT__peg_._575 or 1624__SBML_DOT]SBML_DOT__peg_._821
2. rxn07493 (rxn07493_c), EC 2.7.7.-, 2.7.7.69
   Phosphate + H+ + GDP-L-galactose ⇌ GDP + L-Galactose 1-phosphate  (cytosol)
   Genes: 1624__SBML_DOT]SBML_DOT__peg_._2305

2-deoxy-D-glucose 6-phosphate degradation
1. 2-deoxy-D-gluconate 3-dehydrogenase (rxn02842_c), EC 1.1.1.125
   NAD + 2-Deoxy-D-gluconate ⇌ NADH + H+ + 3-Dehydro-2-deoxy-D-gluconate  (cytosol)
   Genes: 1624__SBML_DOT]SBML_DOT__peg_._46

pyruvate fermentation to opines
1. N-(D-1-carboxyethyl)-beta-alanine:NAD+ oxidoreductase (beta-alanine-forming) (rxn00655_c), EC 1.5.1.26
   H2O + NAD + beta-Alanopine ⇌ NADH + Pyruvate + H+ + beta-Alanine  (cytosol)
   Genes: 1624__SBML_DOT]SBML_DOT__peg_._2308

L-proline biosynthesis II (from arginine)
1. L-Citrulline N5-carbamoyldihydrolase (rxn00465_c), EC 3.5.1.20
   H2O + 2 H+ + Citrulline ⇌ CO2 + NH3 + Ornithine  (cytosol)
   Genes: 1624__SBML_DOT]SBML_DOT__peg_._1602 or 1624__SBML_DOT]SBML_DOT__peg_._358 or 1624__SBML_DOT]SBML_DOT__peg_._790

poly(ribitol phosphate) wall teichoic acid biosynthesis I (B. subtilis)
1. UDP-N-acetyl-D-mannosamine:N-acetyl-beta-D-glucosaminyldiphosphoundecaprenol beta-1,4-N-acetylmannosaminyltransferase (rxn03852_c), EC 2.4.1.187
   UDP-N-acetyl-D-mannosamine + Undecaprenyl diphospho N-acetyl-glucosamine ⇌ UDP + N-Acetyl-beta-D-mannosaminyl-1,4-N-acetyl-D- glucosaminyldiphosphoundecaprenol  (cytosol)
   Genes: 1624__SBML_DOT]SBML_DOT__peg_._985

fructan biosynthesis
1. sucrose:sucrose 1'-beta-D-fructosyltransferase (rxn00012_c), EC 2.4.1.99
   2 Sucrose ⇌ D-Glucose + 1F-beta-D-Fructosylsucrose  (cytosol)
   Genes: 1624__SBML_DOT]SBML_DOT__peg_._986

glycerol degradation I
1. glycerol transport in/out via diffusion reversible (rxn05581_c)
   Glycerol [cytosol] ⇌ Glycerol [extracellular]
   Genes: 1624__SBML_DOT]SBML_DOT__peg_._555 or 1624__SBML_DOT]SBML_DOT__peg_._642 or 1624__SBML_DOT]SBML_DOT__peg_._734

citrate lyase activation
1. ATP:3'-dephospho-CoA 5-triphosphoribosyltransferase (rxn09320_c), EC 2.4.2.52, 2.7.8.25
   ATP + Dephospho-CoA ⇌ Adenine + 2'-(5''-triphosphoribosyl)-3'-dephospho-CoA  (cytosol)
   Genes: 1624__SBML_DOT]SBML_DOT__peg_._1393

Butirosin and neomycin biosynthesis
1. FMNH2:NAD+ oxidoreductase (rxn03974_c), EC 1.5.1.-, 1.5.1.29, 1.5.1.39
   NADH + FMN + 2 H+ → NAD + FMNH2  (cytosol)
   Genes: 1624__SBML_DOT]SBML_DOT__peg_._2360 or 1624__SBML_DOT]SBML_DOT__peg_._2361

Clavulanic acid biosynthesis
1. rxn03762 (rxn03762_c), EC 2.5.1.66
   L-Arginine + Glyceraldehyde3-phosphate ⇌ Phosphate + H+ + L-N2-(2-Carboxyethyl)arginine  (cytosol)
   Genes: 1624__SBML_DOT]SBML_DOT__peg_._1180 or 1624__SBML_DOT]SBML_DOT__peg_._1403

Riboflavin metabolism
1. ATP:riboflavin 5'-phosphotransferase (rxn00392_c), EC 2.7.1.26
   ATP + Riboflavin ⇌ ADP + FMN + H+  (cytosol)
   Genes: 1624__SBML_DOT]SBML_DOT__peg_._1050 and 1624__SBML_DOT]SBML_DOT__peg_._1050
2. ATP:FMN adenylyltransferase (rxn00122_c), EC 2.7.7.2
   ATP + FMN → PPi + FAD  (cytosol)
   Genes: 1624__SBML_DOT]SBML_DOT__peg_._1050 and 1624__SBML_DOT]SBML_DOT__peg_._1050

Aminobenzoate degradation
1. Acylamide aminohydrolase (rxn03869_c), EC 3.5.1.4
   H2O + Benzamide → NH3 + Benzoate  (cytosol)
   Genes: 1624__SBML_DOT]SBML_DOT__peg_._249
2. 4-Nitrophenyl phosphate phosphohydrolase (rxn02166_c), EC 3.1.3.1, 3.1.3.2, 3.1.3.41
   H2O + 4-Nitrophenyl phosphate → Phosphate + PNP  (cytosol)
   Genes: 1624__SBML_DOT]SBML_DOT__peg_._1621

acetyl-CoA fermentation to butanoate II
1. (S)-3-Hydroxybutanoyl-CoA:NADP+ oxidoreductase (rxn03861_c), EC 1.1.1.157, 1.1.1.36
   NADP + 3-Hydroxybutanoyl-CoA ⇌ NADPH + 2 H+ + Acetoacetyl-CoA  (cytosol)
   Genes: 1624__SBML_DOT]SBML_DOT__peg_._1305

Synthesis and degradation of ketone bodies
1. acetyl-CoA:acetoacetyl-CoA C-acetyltransferase (thioester-hydrolysing, carboxymethyl-forming) (rxn01454_c), EC 2.3.3.10, 4.1.3.5
   H2O + Acetyl-CoA + Acetoacetyl-CoA → CoA + H+ + HMG-CoA  (cytosol)
   Genes: 1624__SBML_DOT]SBML_DOT__peg_._921

Ether lipid metabolism
1. rxn07261 (rxn07261_c), EC 2.7.8.1
   CMP + 2 H+ + Plasmenylethanolamine ⇌ CDPethanolamine + 1-Alkenyl-2-acylglycerol  (cytosol)
   Genes: 1624__SBML_DOT]SBML_DOT__peg_._863
2. CDPethanolamine:1-alkyl-2-acylglycerol ethanolaminephosphotransferase (rxn07100_c), EC 2.7.8.1
   CDPethanolamine + 1-Alkyl-2-acylglycerol ⇌ CMP + 2 H+ + 1-Alkyl-2-acylglycerophosphoethanolamine  (cytosol)
   Genes: 1624__SBML_DOT]SBML_DOT__peg_._863

Lipoic acid metabolism
1. ATP:lipoate adenylyltransferase (rxn07584_c), EC 2.7.7.63
   ATP + Lipoate ⇌ PPi + Lipoyl-AMP  (cytosol)
   Genes: 1624__SBML_DOT]SBML_DOT__peg_._60

succinoglycan biosynthesis
1. UDP galactose:undecaprenyl-phosphate galactose phosphotransferase (rxn01119_c), EC 2.7.8.6
   UDP-galactose + Undecaprenylphosphate ⇌ UMP + alpha-D-Galactosyl-diphosphoundecaprenol  (cytosol)
   Genes: 1624__SBML_DOT]SBML_DOT__peg_._808 or 1624__SBML_DOT]SBML_DOT__peg_._874

superpathway of chorismate metabolism
1. GTP 7,8-8,9-dihydrolase (rxn00299_c), EC 3.5.4.16
   H2O + GTP → Formate + H+ + 7,8-Dihydroneopterin 3'-triphosphate  (cytosol)
   Genes: 1624__SBML_DOT]SBML_DOT__peg_._1084
2. 1,4-dihydroxy-2-naphthoate octaprenyltransferase (rxn08333_c), EC 2.5.1.74
   1-4-Dihydroxy-2-naphthoate + Farnesylfarnesylgeraniol → CO2 + PPi + 2-Demethylmenaquinol 8  (cytosol)

Polycyclic aromatic hydrocarbon degradation
1. rxn03921 (rxn03921_c), EC 1.2.1.-
   H2O + NAD + 1-Hydroxy-2-naphthaldehyde ⇌ NADH + 2 H+ + 1-Hydroxy-2-naphthoate  (cytosol)
   Genes: 1624__SBML_DOT]SBML_DOT__peg_._1212
2. 2-formylbenzoate:NAD+ oxidoreductase (rxn03915_c), EC 1.2.1.78
   H2O + NAD + o-Formylbenzoic acid ⇌ NADH + 2 H+ + Phthalate  (cytosol)
   Genes: 1624__SBML_DOT]SBML_DOT__peg_._1212

Lysine degradation
1. 6-Amino-2-oxohexanoate cyclation (rxn02916_c)
   2-Oxo-6-aminocaproate → H2O + H+ + delta1-Piperideine-2-carboxylate  (cytosol)
2. N2-(D-1-carboxylethyl)-L-lysine:NADP+ oxidoreductase (L-lysine-forming) (rxn00314_c), EC 1.5.1.16
   H2O + NADP + Lysopine ⇌ NADPH + Pyruvate + L-Lysine + H+  (cytosol)
   Genes: 1624__SBML_DOT]SBML_DOT__peg_._983

Chloroalkane and chloroalkene degradation
1. trans-3-Chloro-2-propene-1-ol:NAD+ oxidoreductase (rxn14054_c), EC 1.1.1.1
   NAD + trans-3-Chloro-2-propene-1-ol ⇌ NADH + H+ + 3-Chloroallyl aldehyde  (cytosol)
   Genes: 1624__SBML_DOT]SBML_DOT__peg_._136 or 1624__SBML_DOT]SBML_DOT__peg_._1944 or 1624__SBML_DOT]SBML_DOT__peg_._267 or 1624__SBML_DOT]SBML_DOT__peg_._663
2. cis-3-Chloro-2-propene-1-ol:NAD+ oxidoreductase (rxn14089_c), EC 1.1.1.1
   NAD + cis-3-Chloro-2-propene-1-ol ⇌ NADH + H+ + cis-3-Chloroallyl aldehyde  (cytosol)
   Genes: 1624__SBML_DOT]SBML_DOT__peg_._136 or 1624__SBML_DOT]SBML_DOT__peg_._1944 or 1624__SBML_DOT]SBML_DOT__peg_._267 or 1624__SBML_DOT]SBML_DOT__peg_._663

Flavone and flavonol biosynthesis
1. S-Adenosyl-L-methionine:5,7,4'-trihydroxyflavone 4'-O-methyltransferase (rxn02548_c), EC 2.1.1.75
   S-Adenosyl-L-methionine + Apigenin ⇌ S-Adenosyl-homocysteine + H+ + Acacetin  (cytosol)
   Genes: 1624__SBML_DOT]SBML_DOT__peg_._1747

Butanoate metabolism
1. (R)-Acetoin racemase (rxn02115_c), EC 5.1.2.4
   ACTN ⇌ (S)-Acetoin  (cytosol)
   Genes: 1624__SBML_DOT]SBML_DOT__peg_._1595 or 1624__SBML_DOT]SBML_DOT__peg_._2247 or 1624__SBML_DOT]SBML_DOT__peg_._298

rubber biosynthesis
1. Farnesyl diphosphate:Isopentenyl diphosphate farnesyl cistransferase (rxn03843_c), EC 2.5.1.-
   Isopentenyldiphosphate + Farnesyldiphosphate → PPi + H+ + trans,trans,cis-Geranylgeranyl diphosphate  (cytosol)
   Genes: 1624__SBML_DOT]SBML_DOT__peg_._1038

Nitrogen metabolism
1. nitrite:NADP+ oxidoreductase (rxn00572_c), EC 1.7.1.2, 1.7.1.3
   H2O + NADP + Nitrite ⇌ NADPH + H+ + Nitrate  (cytosol)
   Genes: 1624__SBML_DOT]SBML_DOT__peg_._1015

sophoraflavanone G biosynthesis
1. dimethylallyl-diphosphate:leachianone-G 2''-dimethylallyltransferase (rxn14090_c), EC 2.5.1.71
   DMAPP + Leachianone G ⇌ PPi + H+ + Sophoraflavanone G  (cytosol)
   Genes: 1624__SBML_DOT]SBML_DOT__peg_._949

glycerol degradation V
1. Phosphoenolpyruvate:glycerone phosphotransferase (rxn00745_c), EC 2.7.1.121
   Phosphoenolpyruvate + Glycerone ⇌ Pyruvate + Glycerone-phosphate  (cytosol)
   Genes: 1624__SBML_DOT]SBML_DOT__peg_._733 or 1624__SBML_DOT]SBML_DOT__peg_._733 or 1624__SBML_DOT]SBML_DOT__peg_._732 or (1624__SBML_DOT]SBML_DOT__peg_._731 or 1624__SBML_DOT]SBML_DOT__peg_._751)

heterolactic fermentation
1. rxn11040 (rxn11040_c), EC 1.1.1.343, 1.1.1.44
   NAD + 6-Phospho-D-gluconate ⇌ NADH + CO2 + D-Ribulose5-phosphate  (cytosol)
   Genes: 1624__SBML_DOT]SBML_DOT__peg_._1446

ATP biosynthesis
1. F(1)-ATPase (rxn10042_c), EC 3.6.3.14, 7.1.2.2
   ADP [cytosol] + Phosphate [cytosol] + 4 H+ [extracellular] ⇌ H2O [cytosol] + ATP [cytosol] + 3 H+ [cytosol]
   Genes: 1624__SBML_DOT]SBML_DOT__peg_._1397 and 1624__SBML_DOT]SBML_DOT__peg_._1398 and 1624__SBML_DOT]SBML_DOT__peg_._1399 and 1624__SBML_DOT]SBML_DOT__peg_._1400 and 1624__SBML_DOT]SBML_DOT__peg_._1401

Citrate cycle (TCA cycle)
1. (S)-malate hydro-lyase (fumarate-forming) (rxn00799_c), EC 4.2.1.2
   L-Malate ⇌ H2O + Fumarate  (cytosol)
   Genes: 1624__SBML_DOT]SBML_DOT__peg_._1616

Lipopolysaccharide biosynthesis
1. CTP:3-deoxy-D-manno-octulosonate cytidylyltransferase (rxn02405_c), EC 2.7.7.38
   CTP + KDO → PPi + H+ + CMP-KDO  (cytosol)
   Genes: 1624__SBML_DOT]SBML_DOT__peg_._1039

superpathway of methylglyoxal degradation
1. D-lactate dehydrogenase (rxn08783_c), EC 1.1.-.-, 1.1.2.4, 1.1.5.-
   D-Lactate + Ubiquinone-8 → Pyruvate + Ubiquinol-8  (cytosol)
   Genes: 1624__SBML_DOT]SBML_DOT__peg_._1215 or 1624__SBML_DOT]SBML_DOT__peg_._154

aerobic respiration I (cytochrome c)
1. dihydronicotinamide adenine dinucleotide-coenzyme Q reductase (rxn08975_c), EC 1.6.5.2, 1.6.5.3, 1.6.5.9
   NADH + H+ + Ubiquinone-8 → NAD + Ubiquinol-8  (cytosol)
   Genes: 1624__SBML_DOT]SBML_DOT__peg_._1307 or 1624__SBML_DOT]SBML_DOT__peg_._1966 or 1624__SBML_DOT]SBML_DOT__peg_._263

lactose degradation II
1. 3-Ketolactose galactohydrolase (rxn03273_c), EC 3.2.1.23
   H2O + 3-Ketolactose ⇌ beta-D-Glucose + 3-Keto-beta-D-galactose  (cytosol)
   Genes: 1624__SBML_DOT]SBML_DOT__peg_._1735

Toluene degradation
1. (3S)-3-Hydroxyacyl-CoA:NAD+ oxidoreductase (rxn03860_c), EC 1.1.1.35
   NAD + (Hydroxymethylphenyl)succinyl-CoA ⇌ NADH + H+ + Benzoylsuccinyl-CoA  (cytosol)
   Genes: 1624__SBML_DOT]SBML_DOT__peg_._1305

Penicillin and cephalosporin biosynthesis
1. rxn02896 (rxn02896_c), EC 5.1.1.17
   Isopenicillin N ⇌ Penicillin N  (cytosol)
   Genes: 1624__SBML_DOT]SBML_DOT__peg_._2114

Carotenoid biosynthesis
1. violaxanthin-neoxanthin isomerase (epoxide-opening) (rxn04757_c), EC 5.3.99.9
   Violaxanthin ⇌ Neoxanthin  (cytosol)
   Genes: 1624__SBML_DOT]SBML_DOT__peg_._2237 or 1624__SBML_DOT]SBML_DOT__peg_._2324 or 1624__SBML_DOT]SBML_DOT__peg_._685 or 1624__SBML_DOT]SBML_DOT__peg_._992
2. violaxanthin-neoxanthin isomerase (epoxide-opening) (rxn04760_c), EC 5.3.99.9
   9'-cis-Neoxanthin ⇌ 9-cis-Violaxanthin  (cytosol)
   Genes: 1624__SBML_DOT]SBML_DOT__peg_._2237 or 1624__SBML_DOT]SBML_DOT__peg_._2324 or 1624__SBML_DOT]SBML_DOT__peg_._685 or 1624__SBML_DOT]SBML_DOT__peg_._992

Cyanoamino acid metabolism
1. (Z)-phenylacetaldehyde-oxime hydro-lyase (rxn07454_c), EC 4.99.1.7
   (Z)-Phenylacetaldehyde oxime ⇌ H2O + Benzyl cyanide  (cytosol)
   Genes: 1624__SBML_DOT]SBML_DOT__peg_._2108

Selenocompound metabolism
1. ATP:selenide, water phosphotransferase (rxn02569_c), EC 2.7.9.3
   H2O + ATP + Selenide ⇌ Phosphate + AMP + 2 H+ + Selenophosphate  (cytosol)
   Genes: 1624__SBML_DOT]SBML_DOT__peg_._95

Metabolism of xenobiotics by cytochrome P450
1. Trichloroethanol:NAD+ oxidoreductase (rxn04908_c), EC 1.1.1.1
   NADH + H+ + Chloral hydrate ⇌ H2O + NAD + Trichloroethanol  (cytosol)
   Genes: 1624__SBML_DOT]SBML_DOT__peg_._136 or 1624__SBML_DOT]SBML_DOT__peg_._1944 or 1624__SBML_DOT]SBML_DOT__peg_._267 or 1624__SBML_DOT]SBML_DOT__peg_._663

Glycosphingolipid biosynthesis - ganglio series
1. CMP-N-acetylneuraminate:alpha-N-acetylneuraminyl-2,3-beta-D-galactoside alpha-2,8-N-acetylneuraminyltransferase (rxn06735_c), EC 2.4.99.8
   CMP-N-acetylneuraminate + GM3 ⇌ CMP + H+ + GD3  (cytosol)
   Genes: 1624__SBML_DOT]SBML_DOT__peg_._931
2. D-Galactosyl-N-acetyl-D-galactosaminyl-(N-acetylneuraminyl)-D- galactosyl-D-glucosylceramide galactohydrolase (rxn11612_c), EC 3.2.1.23
   H2O + GM1 ⇌ Galactose + GM2  (cytosol)
   Genes: 1624__SBML_DOT]SBML_DOT__peg_._1735

L-methionine salvage from L-homocysteine
1. S-methylmethionine homocysteine transmethylase (rxn08703_c), EC 2.1.1.10
   Homocysteine + S-Methyl-L-methionine ⇌ 2 L-Methionine + H+  (cytosol)
   Genes: 1624__SBML_DOT]SBML_DOT__peg_._696

L-lysine biosynthesis V
1. rxn04658 (rxn04658_c), EC 1.2.1.-
   NADPH + H+ + N2-Acetyl-L-aminoadipyl-delta-phosphate → NADP + Phosphate + N2-Acetyl-L-aminoadipate semialdehyde  (cytosol)
   Genes: 1624__SBML_DOT]SBML_DOT__peg_._1212

Styrene degradation
1. AMID5 (rxn03839_c), EC 3.5.1.4
   H2O + Acrylamide → NH3 + Acrylate  (cytosol)
   Genes: 1624__SBML_DOT]SBML_DOT__peg_._249

C5-Branched dibasic acid metabolism
1. methyloxaloacetate carboxy-lyase (2-oxobutanoate-forming) (rxn00736_c), EC 4.1.1.3
   CO2 + 2-Oxobutyrate ⇌ H+ + Methyloxaloacetate  (cytosol)
   Genes: 1624__SBML_DOT]SBML_DOT__peg_._2283

Tyrosine metabolism
1. 4-Hydroxyphenylpyruvate:oxygen oxidoreductase (decarboxylating) (rxn00033_c), EC 1.2.3.13
   O2 + 2 p-hydroxyphenylpyruvate ⇌ 2 CO2 + 2 4-Hydroxyphenylacetate  (cytosol)
   Genes: 1624__SBML_DOT]SBML_DOT__peg_._2056 or 1624__SBML_DOT]SBML_DOT__peg_._2425
2. 3,4-Dihydroxyphenylethyleneglycol:NAD+ oxidoreductase (rxn03333_c), EC 1.1.1.1
   NAD + 3,4-Dihydroxyphenylethyleneglycol ⇌ NADH + H+ + 3,4-Dihydroxymandelaldehyde  (cytosol)
   Genes: 1624__SBML_DOT]SBML_DOT__peg_._136 or 1624__SBML_DOT]SBML_DOT__peg_._1944 or 1624__SBML_DOT]SBML_DOT__peg_._267 or 1624__SBML_DOT]SBML_DOT__peg_._663

sedoheptulose bisphosphate bypass
1. ATP:Sedoheptulose 7-phosphate 1-phosphotransferase (rxn01343_c), EC 2.7.1.11
   ATP + Sedoheptulose7-phosphate ⇌ ADP + H+ + Sedoheptulose 1,7-bisphosphate  (cytosol)
   Genes: 1624__SBML_DOT]SBML_DOT__peg_._2046 or (1624__SBML_DOT]SBML_DOT__peg_._194 or 1624__SBML_DOT]SBML_DOT__peg_._32 or 1624__SBML_DOT]SBML_DOT__peg_._721 or 1624__SBML_DOT]SBML_DOT__peg_._786)

Polyketide sugar unit biosynthesis
1. dTDP-4-amino-4,6-dideoxy-D-glucose ammonia-lyase(dTDP-3-oxo-4,6-dideoxy-D-glucose-forming) (rxn14293_c), EC 4.3.1.-
   dTDP-4-amino-4,6-dideoxy-D-glucose ⇌ NH3 + dTDP-3-oxo-4,6-dideoxy-D-glucose  (cytosol)
   Genes: 1624__SBML_DOT]SBML_DOT__peg_._1878 or 1624__SBML_DOT]SBML_DOT__peg_._1879

pentose phosphate pathway (oxidative branch) I
1. D-glucose-6-phosphate:NADP+ 1-oxidoreductase (rxn00604_c), EC 1.1.1.363, 1.1.1.49
   NADP + D-glucose-6-phosphate ⇌ NADPH + H+ + 6-phospho-D-glucono-1-5-lactone  (cytosol)
   Genes: 1624__SBML_DOT]SBML_DOT__peg_._1057

2'-deoxymugineic acid phytosiderophore biosynthesis
1. S-adenosyl-L-methionine:S-adenosyl-L-methionine 3-amino-3-carboxypropyltransferase (rxn00055_c), EC 2.5.1.43
   3 S-Adenosyl-L-methionine ⇌ 4 H+ + 3 5-Methylthioadenosine + Nicotianamine  (cytosol)
   Genes: 1624__SBML_DOT]SBML_DOT__peg_._668

superpathway of pentose and pentitol degradation
1. D-Arabinonate hydro-lyase (rxn02172_c), EC 4.2.1.5
   D-Arabinonate ⇌ H2O + 2-Dehydro-3-deoxy-D-xylonate  (cytosol)
   Genes: 1624__SBML_DOT]SBML_DOT__peg_._722

L-leucine degradation I
1. 4-methyl-2-oxopentanoate:NAD+ oxidoreductase (CoA-mehtylpropanoylating) (rxn01207_c), EC 1.2.1.25
   NAD + CoA + 4MOP → NADH + CO2 + Isovaleryl-CoA  (cytosol)

enterobacterial common antigen biosynthesis
1. UDP-N-acetyl-D-glucosamine:undecaprenyl-phosphate N-acetyl-D-glucosamine phosphotransferase (rxn08040_c), EC 2.7.8.33
   UDP-N-acetylglucosamine + Undecaprenylphosphate → UMP + Undecaprenyl diphospho N-acetyl-glucosamine  (cytosol)

superpathway of ergosterol biosynthesis I
1. Squalene synthase (rxn04147_c), EC 2.5.1.21
   NADP + 2 PPi + H+ + Supraene → NADPH + 2 Farnesyldiphosphate  (cytosol)

L-isoleucine degradation I
1. (S)-3-methyl-2-oxopentanoate:NAD+ 2-oxidoreductase (CoA-methylbutanoylating) (rxn02269_c), EC 1.2.1.-, 1.2.1.25
   NAD + CoA + 3MOP → NADH + CO2 + 2-Methylbutyryl-CoA  (cytosol)